AGORA2 Cronobacter sakazakii ES713: Arginine and proline metabolism
Organism: Cronobacter sakazakii ES713
41 reactions and 68 genes.

- 1-Pyrroline-4-hydroxy-2-carboxylate + H2O + H+ ⇌ 2,5-Dioxopentanoate + Ammonium in the cytosol. 1-Pyrroline-4-hydroxy-2-carboxylate aminohydrolase (decyclizing) (EC 3.5.4.22), encoded by GS3_RS14045.
- 5-Deoxyadenosine + H2O → 5-deoxyribose + Adenine in the cytosol. 5-deoxyadenosine nuclosidase, no gene assigned.
- N(2)-acetyl-L-ornithine + 2-Oxoglutarate ⇌ 2-acetamido-5-oxopentanoate + L-glutamate in the cytosol. acetylornithine transaminase (EC 2.6.1.11), encoded by 1045857.3.677_7.peg.
- ATP + L-glutamate → ADP + L-Glutamate 5-phosphate in the cytosol. glutamate 5-kinase (EC 2.7.2.11), encoded by 1045857.3.2561.peg.
- L-Glutamate 5-phosphate + H+ + NADPH ⇌ L-Glutamate 5-semialdehyde + NADP+ + phosphate in the cytosol. Glutamate-5-semialdehyde dehydrogenase, reversible (EC 1.2.1.41), encoded by 1045857.3.2562.peg.
- N(2)-acetyl-L-ornithine + L-glutamate ⇌ N-acetyl-L-glutamate(2-) + Ornithine in the cytosol. ornithine transacetylase (EC 2.3.1.35), encoded by 1045857.3.678_17.peg.
- 4-Aminobutanoate + L-arginine ⇌ 4-Guanidinobutanoate + Ornithine in the cytosol. L-Arginine:glycine amidinotransferase, encoded by GS3_RS11155 or tal or tal or GS3_RS19805 or GS3_RS01765.
- 4-Guanidinobutanoate + H2O ⇌ 4-Aminobutanoate + Urea in the cytosol. 4-Guanidinobutanoate amidinohydrolase, encoded by WP_004386500.1 or GS3_RS00895.
- ATP + Bicarbonate + Urea → ADP + Allophanate + H+ + phosphate in the cytosol. Urea:carbon-dioxide ligase (ADP-forming), irreversible, encoded by GS3_RS19150 or WP_038877100.1.
- Allophanate + H2O + 3 H+ → 2 CO2 + 2 Ammonium in the cytosol. allophanate hydrolase (EC 3.5.1.54), encoded by (WP_015386709.1 or GS3_RS19155) or (GS3_RS15230 and GS3_RS15225).
- Ornithine → Ammonium + L-proline in the cytosol. ornithine cyclodeaminase (EC 4.3.1.12), encoded by 1045857.3.3738.peg or 1045857.3.3739.peg.
- NADP+ + L-proline ⇌ 1-Pyrroline-5-carboxylate + 2 H+ + NADPH in the cytosol. L-ProlineNADP+ 5-oxidoreductase (EC 1.5.1.2), encoded by proC or GS3_RS13895.
- NAD+ + L-proline → 1-Pyrroline-5-carboxylate + 2 H+ + NADH in the cytosol. L-ProlineNAD+ 5-Oxidoreductase (EC 1.5.1.2, 1.5.99.8), encoded by proC or GS3_RS13895.
- FAD + L-proline → 1-Pyrroline-5-carboxylate + FADH2 + H+ in the cytosol. Proline Dehydrogenase (EC 1.5.-.-, 1.5.99.8), encoded by GS3_RS16545 or GS3_RS16550.
- S-Adenosyl-L-methionine + H+ → S-Adenosylmethioninamine + CO2 in the cytosol. Adenosylmethionine Decarboxylase (EC 4.1.1.50), encoded by GS3_RS10550.
- L-arginine + H2O → L-citrulline + Ammonium in the cytosol. Arginine deiminase (EC 3.5.3.6), encoded by (GS3_RS11715 or WP_004388676.1) or (WP_004388676.1 or GS3_RS11715).
- L-arginine + H+ → agmatinium(2+) + CO2 in the cytosol. arginine decarboxylase (EC 4.1.1.19), encoded by GS3_RS08845 or speA.
- L-arginine ⇌ D-arginine in the cytosol. Arginine racemase, encoded by GS3_RS02235.
- L-arginine + Succinyl-CoA → CoA + H+ + N2-Succinyl-L-arginine in the cytosol. Arginine succinyltransferase (EC 2.3.1.109), encoded by GS3_RS17560 or WP_015386782.1.
- 2 H2O + 2 H+ + N2-Succinyl-L-arginine → CO2 + 2 Ammonium + N2-Succinyl-L-ornithine in the cytosol. Succinylarginine dihydrolase (EC 2.6.1.69), encoded by (WP_015386780.1 or GS3_RS17570) or (GS3_RS11715 or WP_004388676.1).
- 2-Oxoglutarate + N2-Succinyl-L-ornithine → L-glutamate + N2-Succinyl-L-glutamate 5-semialdehyde in the cytosol. Succinylornithine transaminase (EC 2.6.1.81), encoded by GS3_RS17555.
- H2O + NAD+ + N2-Succinyl-L-glutamate 5-semialdehyde → 2 H+ + NADH + N2-Succinyl-L-glutamate in the cytosol. Succinylglutamic semialdehyde dehydrogenase (EC 1.2.1.71), encoded by GS3_RS17565.
- H2O + N2-Succinyl-L-glutamate → L-glutamate + Succinate in the cytosol. Succinylglutamate desuccinylase (EC 3.5.1.96), encoded by (GS3_RS17575 or WP_004388217.1) or (WP_004388217.1 or GS3_RS17575).
- ATP + CO2 + Ammonium ⇌ ADP + Carbamoyl phosphate + 2 H+ in the cytosol. Carbamate kinase (EC 2.7.2.2), encoded by GS3_RS11720 or WP_004388677.1.
- N(2)-acetyl-L-ornithine + Carbamoyl phosphate → N-Acetyl-L-citrulline + phosphate in the cytosol. N-acetylornithine carbamoyltransferase (EC 2.1.3.9), encoded by WP_004386547.1 or WP_015386585.1 or tkt or GS3_RS08860 or GS3_RS01760.
- creatinine + H2O + H+ ⇌ N-Methylhydantoin + Ammonium in the cytosol. Creatinine iminohydrolase, encoded by ribA or GS3_RS19855.
- 2-Oxoglutarate + erythro-4-hydroxy-L-glutamate(1-) → 4-hydroxy-2-oxoglutarate(2-) + L-glutamate in the cytosol. L-Erythro-4-Hydroxyglutamate:2-Oxoglutarate Aminotransferase (EC 2.6.1.1), encoded by GS3_RS16280 or WP_044599989.1 or GS3_RS14365 or GS3_RS20305.
- 4-hydroxy-2-oxoglutarate(2-) ⇌ glyoxylate + Pyruvate in the cytosol. 2-dehydro-3-deoxy-phosphogluconate aldolase (EC 4.1.2.14), encoded by (GS3_RS20635 and (GS3_RS20635 or GS3_RS08250)) or (GS3_RS20635 or GS3_RS08250).
- gamma-glutamyl-gamma-butyraldehyde + H2O + NADP+ ⇌ gamma-glutamyl-gamma aminobutyric acid + 2 H+ + NADPH in the cytosol. gamma-glutamyl-gamma aminobutyric acid dehydrogenase (EC 1.2.1.-), encoded by GS3_RS17885 or (WP_004388554.1 or asd or GS3_RS05790).
- gamma-glutamyl-gamma-butyraldehyde + H2O + NAD+ ⇌ gamma-glutamyl-gamma aminobutyric acid + 2 H+ + NADH in the cytosol. Gamma-glutamyl-gamma aminobutyric acid dehydrogenase, NAD (EC 1.2.1.-), encoded by GS3_RS17885 or (asd or WP_004388554.1 or GS3_RS05790).
- S-Adenosyl-L-methionine + [Myeline basic protein] L-arginine ⇌ S-Adenosyl-L-homocysteine + H+ + [Myeline basic protein] N(omega)-methyl-L-arginine in the cytosol. S-Adenosyl-L-methionine:[myelin-basic-protein]-arginine N-omega methyltransferase, encoded by WP_004387514.1.
- 5-Methylthioadenosine + H2O → 5-Methylthio-D-ribose + Adenine in the cytosol. methylthioadenosine nucleosidase (EC 3.2.2.16), encoded by GS3_RS10400 and GS3_RS10400.
- 5-Methylthio-D-ribose + ATP → 5-Methylthio-5-deoxy-D-ribose 1-phosphate + ADP + H+ in the cytosol. 5-methylthioribose kinase (EC 2.7.1.100), encoded by GS3_RS01875 or WP_004388564.1.
- 5-Methylthio-5-deoxy-D-ribose 1-phosphate ⇌ 5-Methylthio-5-deoxy-D-ribulose 1-phosphate in the cytosol. 5-Methylthioribose-1-Phosphate Isomerase (EC 5.3.1.23), encoded by GS3_RS01880.
- 5-Methylthio-5-deoxy-D-ribulose 1-phosphate → 2,3-diketo-5-methylthio-1-phosphopentane + H2O in the cytosol. 5-Methylthio-5-Deoxy-D-Ribulose 1-Phosphate Dehydratase (EC 4.2.1.109), encoded by GS3_RS14810.
- trans-4-hydroxy-L-proline + FAD ⇌ L-1-Pyrroline-3-hydroxy-5-carboxylate + FADH2 + H+ in the cytosol. Proline dehydrogenase (trans-4-Hydroxy-L-proline) (EC 1.5.99.8), encoded by GS3_RS16550 or GS3_RS16545.
- Putrescine + Spermidine ⇌ trimethylenediaminium + Homospermidine in the cytosol. Spermidine:putrescine 4-aminobutyltransferase, encoded by WP_044599738.1 or GS3_RS03550.
- 2 Putrescine ⇌ Homospermidine + Ammonium in the cytosol. Putrescine:putrescine 4-aminobutyltransferase (ammonia-forming), encoded by WP_044599738.1 or GS3_RS03550.
- 2-Oxoglutarate + Putrescine → 4-Aminobutanal + L-glutamate in the cytosol. Putrescine Transaminase (EC 2.6.1.29), encoded by WP_007854215.1 or GS3_RS11930.
- Acetyl-CoA + Spermidine → N(1)-acetylspermidinium(2+) + CoA + H+ in the cytosol. Spermidine acetyltransferase (EC 2.3.1.57), encoded by GS3_RS19240 or speG.
- Acetyl-CoA + Spermidine → CoA + H+ + N(8)-acetylspermidinium(2+) in the cytosol. Spermidine acetyltransferase (N8) (EC 2.3.1.57, 2.6.1.29), encoded by speG or GS3_RS19240.

Genes: GS3_RS14045, WP_004386500.1, GS3_RS00895, WP_004386547.1, WP_015386585.1, tkt, GS3_RS08860, GS3_RS01760, 1045857.3.677_7.peg, GS3_RS10550, WP_015386709.1, GS3_RS19155, GS3_RS15230, GS3_RS15225, GS3_RS11155, tal, GS3_RS19805, GS3_RS01765, GS3_RS11715, WP_004388676.1, GS3_RS08845, speA, GS3_RS02235, GS3_RS17560, WP_015386782.1, GS3_RS11720, WP_004388677.1, ribA, GS3_RS19855, GS3_RS20635, GS3_RS08250, GS3_RS16280, WP_044599989.1, GS3_RS14365, GS3_RS20305, 1045857.3.2562.peg, GS3_RS17885, WP_004388554.1, asd, GS3_RS05790, 1045857.3.2561.peg, WP_004387514.1, GS3_RS14810, GS3_RS10400, GS3_RS01880, GS3_RS01875, WP_004388564.1, 1045857.3.3738.peg, 1045857.3.3739.peg, 1045857.3.678_17.peg, proC, GS3_RS13895, GS3_RS16545, GS3_RS16550, WP_044599738.1, GS3_RS03550, WP_007854215.1, GS3_RS11930, WP_015386780.1, GS3_RS17570, GS3_RS17575, WP_004388217.1, GS3_RS17565, GS3_RS17555, GS3_RS19240, speG, GS3_RS19150, WP_038877100.1